Organism: Mus musculus
Category: Metabolite Pathway / Metabolic
Propagated by homology from PW037122

Reactions among these elements
1. Dihydroxyacetone phosphate + NADH => Glycerol 3-phosphate + NAD; catalyst: Glycerol-3-phosphate dehydrogenase [NAD(+)], cytoplasmic (Gpd1)
2. Docosanoyl-CoA + Glycerol 3-phosphate => Coenzyme A + LysoPA(22:0/0:0); catalyst: Glycerol-3-phosphate acyltransferase (Gpam)
3. LysoPA(22:0/0:0) + Eicosadienoyl-CoA => Coenzyme A + PA(22:0/20:2(11Z,14Z)); catalyst: 1-Acyl-sn-glycerol-3-phosphate acyltransferase
4. PA(22:0/20:2(11Z,14Z)) + Water => DG(22:0/20:2(11Z,14Z)/0:0) + Phosphate; catalyst: Phosphatidate phosphatase
5. DG(22:0/20:2(11Z,14Z)/0:0) + Dihomo-γ-Linolenoyl-CoA => TG(22:0/20:2(11Z,14Z)/20:3(8Z,11Z,14Z)) + Coenzyme A; catalyst: Diacylglycerol O-acyltransferase

Proteins
Glycerol-3-phosphate dehydrogenase [NAD(+)], cytoplasmic (Gpd1, P13707); Glycerol-3-phosphate dehydrogenase [NAD(+)], cytoplasmic (Gpd1, Q5DTS5); Glycerol-3-phosphate acyltransferase; 1-acyl-sn-glycerol-3-phosphate acyltransferase

Genes in the diagram
Gpam, Agpat1, Lpin1, Dgat1

Metabolites
Coenzyme A; DG(22:0/20:2(11Z,14Z)/0:0); Dihomo-γ-Linolenoyl-CoA; Dihydroxyacetone phosphate; Docosanoyl-CoA; Eicosadienoyl-CoA; Glycerol 3-phosphate; Hydrogen Ion; LysoPA(22:0/0:0); NAD; NADH; PA(22:0/20:2(11Z,14Z)); Phosphate; TG(22:0/20:2(11Z,14Z)/20:3(8Z,11Z,14Z)); Water

Summary
A triglyceride (TG, triacylglycerol, TAG, or triacylglyceride) is an ester derived from glycerol and three fatty acids. Triglycerides are the main constituents of body fat in humans and other animals, as well as vegetable fat. They are also present in the blood to enable the bidirectional transference of adipose fat and blood glucose from the liver, and are a major component of human skin oils. (Wikipedia) De novo biosynthesis of triglycerides is also known as the phosphatidic acid pathway, and it is mainly associated with the liver and adipose tissue. All membrane-localized enzymes are coloured dark green in the image. First, dihydroxyacetone phosphate (or glycerone phosphate) from glycolysis is used by the cytosolic enzyme glycerol-3-phosphate dehydrogenase [NAD(+)] to synthesize sn-glycerol 3-phosphate. Second, the mitochondrial outer membrane enzyme glycerol-3-phosphate acyltransferase esterifies an acyl-group to the sn-1 position of sn-glycerol 3-phosphate to form 1-acyl-sn-glycerol 3-phosphate (lysophosphatidic acid or LPA). The next three steps are localized to the endoplasmic reticulum membrane. The enzyme 1-acyl-sn-glycerol-3-phosphate acyltransferase converts LPA into phosphatidic acid (1,2-diacyl-sn-glycerol 3-phosphate) by esterifying an acyl-group to the sn-2 position of the glycerol backbone. Next, magnesium-dependent phosphatidate phosphatase catalyzes the conversion of phosphatidic acid into diacylglycerol. Last, the enzyme diacylglycerol O-acyltransferase synthesizes triacylglycerol from diacylglycerol and a fatty acyl-CoA.

References
PMID 3027100, PMID 3755721, PMID 3015943, PMID 1721057, PMID 16682971, PMID 16141072, PMID 9299423, PMID 14656967, PMID 15367102, PMID 11792863, PMID 11138012, PMID 9789033

Pathway: De Novo Triacylglycerol Biosynthesis TG(22:0/20:2(11Z,14Z)/20:3(8Z,11Z,14Z)) (SMP0142120, PW143788)